One subsystem of Path2Models BMID000000142445, a genome-scale metabolic model of Candidatus Moranella endobia PCVAL: 2 reactions and 3 genes.
The model assigns no subsystems; reactions are grouped by the KEGG pathway of their KEGG reaction, so a group may be only a fragment of its pathway. Arrows are two-way because the pipeline did not curate directions.

reaction | equation | compartment | EC | gene rule | PMID
hydrogen-carbonate:L-glutamine amido-ligase (ADP-forming, carbamate-phosphorylating) | H2O + 2 ATP + L-glutamine zwitterion + bicarbonate <-> 2 H(+) + carbamoyl phosphate(2-) + 2 ADP + L-glutamate + phosphate | intracellular | 6.3.5.5 | MPC_388 or MPC_389 | -
2-(Nomega-L-arginino)succinate arginine-lyase (fumarate-forming) | L-argininium(1+) + fumarate(2-) <-> (N(omega)-L-arginino)succinate(1-) | intracellular | 4.3.2.1 | MPC_124 | -

Genes: MPC_388, MPC_389, MPC_124

Subsystem: Alanine, aspartate and glutamate metabolism